One subsystem of Path2Models BMID000000142440, a genome-scale metabolic model of Helicobacter pylori Aklavik86: 14 reactions and 11 genes.
The model assigns no subsystems; reactions are grouped by the KEGG pathway of their KEGG reaction, so a group may be only a fragment of its pathway. Arrows are two-way because the pipeline did not curate directions.

- H(+) + CMP + 3-sn-phosphatidyl-L-serine <-> a CDP-diacylglycerol + L-serine in the intracellular. CDP-diacylglycerol:L-serine 3-phosphatidyltransferase (EC 2.7.8.8), encoded by HPAKL86_02960. KEGG R01800.
- H(+) + diphosphate(3-) + a CDP-diacylglycerol <-> H(+) + a 1,2-diacylglycerol-3-phosphate + CTP(3-) in the intracellular. CTP:phosphatidate cytidyltransferase (EC 2.7.7.41), encoded by HPAKL86_01665. KEGG R01799.
- a 1,2-diacylglycerol-3-phosphate + CoA <-> 1-acyl-sn-glycerol 3-phosphate + acyl-CoA in the intracellular. acyl-CoA:1-acyl-sn-glycerol-3-phosphate 2-O-acyltransferase (EC 2.3.1.51), encoded by HPAKL86_06510. KEGG R02241.
- CoA + 1-acyl-sn-glycerol 3-phosphate <-> acyl-CoA + sn-glycerol 3-phosphate(2-) in the intracellular. acyl-CoA:sn-glycerol-3-phosphate 1-O-acyltransferase (EC 2.3.1.15), encoded by HPAKL86_05970 or HPAKL86_06945. KEGG R00851.
- H(+) + NADH(2-) + glycerone phosphate <-> sn-glycerol 3-phosphate(2-) + NAD(+) in the intracellular. sn-Glycerol-3-phosphate:NAD+ 2-oxidoreductase (EC 1.1.1.261, 1.1.1.8, 1.1.1.94), encoded by HPAKL86_04730. KEGG R00842.
- H(+) + NADPH + glycerone phosphate <-> NADP(+) + sn-glycerol 3-phosphate(2-) in the intracellular. sn-Glycerol-3-phosphate:NADP+ 2-oxidoreductase (EC 1.1.1.261, 1.1.1.94), encoded by HPAKL86_04730. KEGG R00844.
- H2O + 3-(3-sn-phosphatidyl)-sn-glycerol 1-phosphate <-> sn-glycerol 3-phosphate(2-) + phosphate in the intracellular. Phosphatidylglycerophosphate phosphohydrolase (EC 3.1.3.27), encoded by HPAKL86_04895. KEGG R02029.
- H(+) + CMP + 3-(3-sn-phosphatidyl)-sn-glycerol 1-phosphate <-> a CDP-diacylglycerol + sn-glycerol 3-phosphate(2-) in the intracellular. CDP-diacylglycerol:sn-glycerol-3-phosphate 3-phosphatidyltransferase (EC 2.7.8.5), encoded by HPAKL86_03225. KEGG R01801.
- H2O + a CDP-diacylglycerol <-> 2 H(+) + a 1,2-diacylglycerol-3-phosphate + CMP in the intracellular. CDP-diacylglycerol phosphatidylhydrolase (EC 3.6.1.26), encoded by HPAKL86_02700. KEGG R01797.
- H(+) + a 1,2-diacylglycerol-3-phosphate + ADP <-> ATP + 1,2-diacyl-sn-glycerol in the intracellular. ATP:1,2-diacylglycerol 3-phosphotransferase (EC 2.7.1.107), encoded by HPAKL86_03625. KEGG R02240.
- 1,2-diacyl-sn-glycerol + phosphate <-> a 1,2-diacylglycerol-3-phosphate + H2O in the intracellular. 1,2-diacyl-sn-glycerol 3-phosphate phosphohydrolase (EC 3.1.3.4, 3.1.3.81), encoded by HPAKL86_03625. KEGG R02239.
- H(+) + a 1,2-diacylglycerol-3-phosphate + CDP <-> 1,2-diacyl-sn-glycerol + CTP(3-) in the intracellular. CTP:1,2-diacyl-sn-glycerol 3-phosphotransferase (EC 2.7.1.174), encoded by HPAKL86_03625. KEGG R09944.
- ethanolamine + 3-sn-phosphatidyl-L-serine <-> sn-glycero-3-phosphoethanolamine zwitterion + L-serine in the intracellular. L-1-phosphatidylethanolamine:L-serine phosphatidyltransferase (EC 2.7.8.29), encoded by HPAKL86_06820. KEGG R07376.
- H(+) + 3-sn-phosphatidyl-L-serine <-> CO(2) + sn-glycero-3-phosphoethanolamine zwitterion in the intracellular. Phsophatidyl-L-serine carboxy-lyase (EC 4.1.1.65), encoded by HPAKL86_06820. KEGG R02055.

Genes: HPAKL86_02960, HPAKL86_06510, HPAKL86_05970, HPAKL86_06945, HPAKL86_03625, HPAKL86_04730, HPAKL86_04895, HPAKL86_01665, HPAKL86_06820, HPAKL86_02700, HPAKL86_03225

Subsystem: Glycerophospholipid metabolism